pyruvate fermentation to ethanol I in an organism or community that the file does not name
Subsystem of UTI89 (PaulineGHG/aucomana), a genome-scale metabolic model of an organism or community that the file does not name. It holds 3 reactions and 19 genes.

- ethanol + NAD+ ⇌ acetaldehyde + NADH + H+ in the cytosol. hypothetical protein, encoded by (UTI89_C1696) or (UTI89_C4967) or (UTI89_C4131) or (UTI89_C4965 and UTI89_C2777) or (UTI89_C0376) or (UTI89_C1438 and UTI89_C4967) or (UTI89_C4965) or (UTI89_C0602) or (UTI89_C3684) or (UTI89_C4465) or (UTI89_C0680) or (UTI89_C0359).
- acetaldehyde + CoA + NAD+ ⇌ acetyl-CoA + NADH + H+ in the cytosol. hypothetical protein, encoded by (UTI89_C4967) or (UTI89_C2779) or (UTI89_C1438 and UTI89_C4967).
- formate + acetyl-CoA ⇌ pyruvate + CoA in the cytosol. hypothetical protein, encoded by (UTI89_C4542) or (UTI89_C4964) or (UTI89_C0826) or (UTI89_C0974) or (UTI89_C2901) or (UTI89_C3549) or (UTI89_C4542 and UTI89_C4964).

Genes: UTI89_C4967, UTI89_C2779, UTI89_C1438, UTI89_C1696, UTI89_C4131, UTI89_C4965, UTI89_C2777, UTI89_C0376, UTI89_C0602, UTI89_C3684, UTI89_C4465, UTI89_C0680, UTI89_C0359, UTI89_C4542, UTI89_C4964, UTI89_C0826, UTI89_C0974, UTI89_C2901, UTI89_C3549